# Biosynthesis of nucleotide sugars - Tepidiforma flava
KEGG pathway tfla01250
Organism: Tepidiforma flava (Prokaryotes > Bacteria > Chloroflexota > Tepidiforma)
The steps and any description are KEGG's general ones. This genome's genes are matched to them by orthology.
Class: Pathway map

dTDP-L-Rha biosynthesis, Glc-1P => dTDP-L-Rha (module M00793, complete in this genome):
1. D-Glucose 1-phosphate => dTDP-glucose. dTTP + D-Glucose 1-phosphate <=> Diphosphate + dTDP-glucose (R02328, EC 2.7.7.24). Catalysed by glucose-1-phosphate thymidylyltransferase: O0235_09945.
2. dTDP-glucose => dTDP-4-oxo-6-deoxy-D-glucose. dTDP-glucose <=> dTDP-4-oxo-6-deoxy-D-glucose + H2O (R06513, EC 4.2.1.46). Catalysed by dTDP-glucose 4,6-dehydratase: rfbB (O0235_09940).
3. dTDP-4-oxo-6-deoxy-D-glucose <=> dTDP-4-dehydro-beta-L-rhamnose (R06514, EC 5.1.3.13). Catalysed by dTDP-4-dehydrorhamnose 3,5-epimerase: rfbC (O0235_09660).
4. dTDP-4-dehydro-beta-L-rhamnose => dTDP-L-rhamnose. dTDP-L-rhamnose + NADP+ <=> dTDP-4-dehydro-beta-L-rhamnose + NADPH + H+ (R02777, EC 1.1.1.133). Catalysed by dTDP-4-dehydrorhamnose reductase: rfbD (O0235_09650).

UDP-MurNAc biosynthesis, Fru-6P => UDP-MurNAc (module M00995, partly present):
1. D-Fructose 6-phosphate => D-Glucosamine 6-phosphate. L-Glutamine + D-Fructose 6-phosphate <=> L-Glutamate + D-Glucosamine 6-phosphate (R00768, EC 2.6.1.16). Catalysed by glutamine---fructose-6-phosphate transaminase (isomerizing): glmS (O0235_14055).
2. D-Glucosamine 6-phosphate => alpha-D-Glucosamine 1-phosphate. Reaction R02060. No gene is listed for this step.
3. alpha-D-Glucosamine 1-phosphate => N-Acetyl-alpha-D-glucosamine 1-phosphate. Acetyl-CoA + alpha-D-Glucosamine 1-phosphate <=> CoA + N-Acetyl-alpha-D-glucosamine 1-phosphate (R05332, EC 2.3.1.157). Catalysed by bifunctional UDP-N-acetylglucosamine pyrophosphorylase / glucosamine-1-phosphate N-acetyltransferase: glmU (O0235_01770).
4. N-Acetyl-alpha-D-glucosamine 1-phosphate => UDP-N-acetyl-alpha-D-glucosamine. UTP + N-Acetyl-alpha-D-glucosamine 1-phosphate <=> Diphosphate + UDP-N-acetyl-alpha-D-glucosamine (R00416, EC 2.7.7.23). Catalysed by bifunctional UDP-N-acetylglucosamine pyrophosphorylase / glucosamine-1-phosphate N-acetyltransferase: glmU.
5. UDP-N-acetyl-alpha-D-glucosamine => UDP-N-acetyl-3-(1-carboxyvinyl)-D-glucosamine. Phosphoenolpyruvate + UDP-N-acetyl-alpha-D-glucosamine <=> UDP-N-acetyl-3-(1-carboxyvinyl)-D-glucosamine + Orthophosphate (R00660, EC 2.5.1.7). Catalysed by UDP-N-acetylglucosamine 1-carboxyvinyltransferase: murA (O0235_13345).
6. UDP-N-acetyl-3-(1-carboxyvinyl)-D-glucosamine => UDP-N-acetylmuramate. UDP-N-acetylmuramate + NAD+ <=> UDP-N-acetyl-3-(1-carboxyvinyl)-D-glucosamine + NADH + H+ (R03191, EC 1.3.1.98). Catalysed by UDP-N-acetylmuramate dehydrogenase: murB (O0235_11715). Alternatively: UDP-N-acetylmuramate + NADP+ <=> UDP-N-acetyl-3-(1-carboxyvinyl)-D-glucosamine + NADPH + H+ (R03192, EC 1.3.1.98). Catalysed by UDP-N-acetylmuramate dehydrogenase: murB.

GDP-D-Rha4N biosynthesis, Fru-6P => GDP-D-Rha4N (module M01006, partly present):
1. D-Fructose 6-phosphate <=> D-Mannose 6-phosphate. D-Mannose 6-phosphate <=> D-Fructose 6-phosphate (R00772, EC 5.3.1.8). Catalysed by glucose/mannose-6-phosphate isomerase: O0235_11000.
2. D-Mannose 6-phosphate => D-Mannose 1-phosphate. Reaction R01818. No gene is listed for this step.
3. D-Mannose 1-phosphate => GDP-mannose. GTP + D-Mannose 1-phosphate <=> Diphosphate + GDP-mannose (R00885, EC 2.7.7.13). Catalysed by mannose-1-phosphate guanylyltransferase: O0235_10990.
4. GDP-mannose => GDP-4-dehydro-6-deoxy-D-mannose. Reaction R00888. No gene is listed for this step.
5. GDP-4-dehydro-6-deoxy-D-mannose => GDP-4-amino-4,6-dideoxy-alpha-D-mannose. GDP-4-amino-4,6-dideoxy-alpha-D-mannose + 2-Oxoglutarate <=> GDP-4-dehydro-6-deoxy-D-mannose + L-Glutamate (R10460, EC 2.6.1.102). Catalysed by perosamine synthetase: O0235_11300.

UDP-Glc biosynthesis, Glc => UDP-Glc (module M00549, partly present):
1. alpha-D-Glucose => alpha-D-Glucose 6-phosphate. ATP + alpha-D-Glucose <=> ADP + alpha-D-Glucose 6-phosphate (R01786, EC 2.7.1.2). Catalysed by glucokinase: O0235_11145.
2. alpha-D-Glucose 6-phosphate => D-Glucose 1-phosphate. Reaction R00959. No gene is listed for this step.
3. D-Glucose 1-phosphate => UDP-glucose. UTP + D-Glucose 1-phosphate <=> Diphosphate + UDP-glucose (R00289, EC 2.7.7.9). Catalysed by UTP--glucose-1-phosphate uridylyltransferase: O0235_02260.

Further reactions:
  UDP-2-acetamido-3-amino-2,3-dideoxy-alpha-D-glucuronate => UDP-2,3-diacetamido-2,3-dideoxy-alpha-D-glucuronate. Acetyl-CoA + UDP-2-acetamido-3-amino-2,3-dideoxy-alpha-D-glucuronate <=> CoA + UDP-2,3-diacetamido-2,3-dideoxy-alpha-D-glucuronate (R10100, EC 2.3.1.201). Catalysed by UDP-2-acetamido-3-amino-2,3-dideoxy-glucuronate N-acetyltransferase: O0235_11295.
  UDP-glucose => UDP-glucuronate. UDP-glucose + H2O + 2 NAD+ <=> UDP-glucuronate + 2 NADH + 2 H+ (R00286, EC 1.1.1.22). Catalysed by UDPglucose 6-dehydrogenase: O0235_02880.
  alpha-D-Galactose => alpha-D-Galactose 1-phosphate. ATP + alpha-D-Galactose <=> ADP + alpha-D-Galactose 1-phosphate (R01092, EC 2.7.1.6). Catalysed by galactokinase: O0235_03855.
  UDP-glucose <=> UDP-alpha-D-galactose (R00291, EC 5.1.3.2). Catalysed by UDP-glucose 4-epimerase: O0235_10295.
  alpha-D-Glucose 6-phosphate <=> D-Fructose 6-phosphate (R13199, EC 5.3.1.9). Catalysed by glucose-6-phosphate isomerase: O0235_12415; glucose/mannose-6-phosphate isomerase: O0235_11000.

Modules complete in this genome:
  dTDP-L-Rha biosynthesis, Glc-1P => dTDP-L-Rha (M00793)
